SRR9275443.asm1 (Gibbons-Lab/2021_microbiome_course_data): Phosphate and sulfur
Organism: an organism or community that the file does not name
3 reactions.
The model file names no subsystems; reactions are grouped by the subsystem or pathway that their identifiers have in BiGG, VMH, KEGG or MetaCyc, so a group may be only a fragment of its pathway.

reaction | equation | compartment | EC | gene rule | PMID
FMN dependent monooxygenase  hexanesulfonate | Flavin mononucleotide reduced C17H21N4O9P + Hexanesulfonate + O2 → FMN C17H19N4O9P + H2O + H+ + Hexanal + Sulfite | cytosol | - | - | -
Sulfite reductase  NADPH2 | 3 H2O + Hydrogen sulfide + 3 NADP+ ⇌ 5 H+ + 3 NADPH + Sulfite | cytosol | 1.8.1.2 | - | -
FMN dependent monooxygenase  taurine | Flavin mononucleotide reduced C17H21N4O9P + O2 + Taurine → Aminoacetaldehyde C2H5NO + FMN C17H19N4O9P + H2O + H+ + Sulfite | cytosol | - | - | -